Pyrimidine synthesis in Methanobrevibacter ruminantium M1
Subsystem of Methanobrevibacter ruminantium M1 (igem-waterloo/uwaterloo-igem-2024), a genome-scale metabolic model of Methanobrevibacter ruminantium M1. It holds 11 reactions and 12 genes.

1. Carbamoyl-Phosphate Synthase (Glutamine-Hydrolysing), EC 6.3.5.5
   2 ATP + L-glutamine + H2O + Bicarbonate => 2 ADP + Carbamoyl phosphate + L-glutamate(1-) + 2 H+ + phosphate  (cytoplasm)
   Genes: g.224117.CDS.1849

2. aspartate carbamoyltransferase, EC 2.1.3.2
   L-aspartate(1-) + Carbamoyl phosphate => N-Carbamoyl-L-aspartate + H+ + phosphate  (cytoplasm)
   Genes: g.224117.CDS.396 or g.224117.CDS.1301

3. Dihydroorotase, EC 3.5.2.3
   (S)-dihydroorotate + H2O <=> N-Carbamoyl-L-aspartate + H+  (cytoplasm)
   Genes: g.224117.CDS.1901

4. CTP Synthase (Glutamine), EC 6.3.4.2
   ATP + L-glutamine + H2O + UTP => ADP + CTP + L-glutamate(1-) + 2 H+ + phosphate  (cytoplasm)
   Genes: g.224117.CDS.1849 or g.224117.CDS.2136

5. dihydoorotic acid dehydrogenase (quinone8)
   (S)-dihydroorotate + Ubiquinone-8 => Orotate + Ubiquinol-8  (cytoplasm)
   Genes: g.224117.CDS.1042 and g.224117.CDS.1392

6. Orotidine-5-phosphate pyrophosphate phosphoribosyltransferase
   Orotate + 5-Phospho-alpha-D-ribose 1-diphosphate => Orotidine 5-phosphate + Diphosphate  (cytoplasm)
   Genes: g.224117.CDS.1460 or g.224117.CDS.1874 or g.224117.CDS.1639

7. Orotidine-5-Phosphate Decarboxylase, EC 4.1.1.23
   H+ + Orotidine 5-phosphate => CO2 + UMP  (cytoplasm)
   Genes: g.224117.CDS.1561

8. dihydroorotic acid (menaquinone-8)
   (S)-dihydroorotate + Menaquinone 8 => Menaquinol 8 + Orotate  (cytoplasm)
   Genes: g.224117.CDS.1392 and g.224117.CDS.1042

9. thymidine kinase GTPThymidine
   GTP + Thymidine => dTMP + GDP + H+  (cytoplasm)

10. Uridine Kinase (ATP:Uridine), EC 2.7.1.213, 2.7.1.48
   ATP + Uridine => ADP + H+ + UMP  (cytoplasm)

11. yUMP synthetase
   alpha-D-Ribose 5-phosphate + uracil <=> H2O + Pseudouridine 5-phosphate  (cytoplasm)
   Genes: g.224117.CDS.1201 and unknown gene